A KEGG organism pathway
Organism: Kosakonia sp. SMBL-WEM22 (Prokaryotes > Bacteria > Enterobacteria > Kosakonia)
The steps and any description are KEGG's general ones. This genome's genes are matched to them by orthology.

Reactions
* 1D-myo-Inositol 3-phosphate => myo-Inositol. 1D-myo-Inositol 3-phosphate + H2O <=> myo-Inositol + Orthophosphate (R01187, EC 3.1.3.25). Catalysed by myo-inositol-1(or 4)-monophosphatase: HF650_01740, suhB (HF650_17680).
* Inositol 1-phosphate => myo-Inositol. Inositol 1-phosphate + H2O <=> myo-Inositol + Orthophosphate (R01185, EC 3.1.3.25). Catalysed by myo-inositol-1(or 4)-monophosphatase: HF650_01740, suhB.
* Glycerone phosphate => D-Glyceraldehyde 3-phosphate. D-Glyceraldehyde 3-phosphate <=> Glycerone phosphate (R01015, EC 5.3.1.1). Catalysed by triosephosphate isomerase (TIM): tpiA (HF650_23780).
* myo-Inositol 4-phosphate => myo-Inositol. myo-Inositol 4-phosphate + H2O <=> myo-Inositol + Orthophosphate (R01186, EC 3.1.3.25). Catalysed by myo-inositol-1(or 4)-monophosphatase: HF650_01740, suhB.

Name of this pathway: Inositol phosphate metabolism - Kosakonia sp. SMBL-WEM22
KEGG pathway kob00562
Class: Metabolism > Carbohydrate metabolism
